One subsystem of Diaphorobacter-nitroreducens (paromita98/RECONSTRUCTION-OF-GENOME-SCALE-METABOLIC-MODEL), a genome-scale metabolic model of Diaphorobacter nitroreducens: 7 reactions and 2 genes.

reaction | equation | compartment | EC | gene rule | PMID
Uroporphyrinogen-III carboxy-lyase | 4 H+ + UroporphyrinogenIII → 4 CO2 + CoproporphyrinogenIII | cytosol | 4.1.1.37 | NZ_CP016278_1_3642733_3641627 | -
Coproporphyrinogen:oxygen oxidoreductase(decarboxylating) | 2 H+ + O2 + CoproporphyrinogenIII → 2 H2O + 2 CO2 + ProtoporphyrinogenIX | cytosol | 1.3.3.3 | NZ_CP016278_1_1229158_1228229 | -
Protoporphyrinogen-IX:oxygen oxidoreductase | 3 O2 + 2 ProtoporphyrinogenIX → 6 H2O + 2 Protoporphyrin | cytosol | 1.3.3.4 | - | -
protoporphyrinogen oxidase (aerobic) | 1.5 O2 + ProtoporphyrinogenIX → 3 H2O + Protoporphyrin | cytosol | 1.3.3.4 | - | -
protoporphyrinogen oxidase (anaerobic) | 3 Fumarate + ProtoporphyrinogenIX → 3 Succinate + Protoporphyrin | cytosol | 1.3.3.4 | - | -
coproporphyrinogen oxidase | 2 H+ + 2 O2 + CoproporphyrinogenIII → 2 CO2 + 2 H2O2 + ProtoporphyrinogenIX | cytosol | 1.3.3.3 | NZ_CP016278_1_1229158_1228229 | -
Uroporphyrinogen I carboxy-lyase | 4 H+ + UroporphyrinogenI → 4 CO2 + CoproporphyrinogenI | cytosol | 4.1.1.37 | NZ_CP016278_1_3642733_3641627 | -

Genes: NZ_CP016278_1_3642733_3641627, NZ_CP016278_1_1229158_1228229

Subsystem: 3,8-divinyl-chlorophyllide a biosynthesis III (aerobic, light independent)